One subsystem of Lactobacillus helveticus DSM 20075 (Tjmoutinho/Lactobacillus), a genome-scale metabolic model of Lactobacillus helveticus DSM 20075 = CGMCC 1.1877: 3 reactions and 3 genes.
The model file names no subsystems; reactions are grouped by the subsystem or pathway that their identifiers have in BiGG, VMH, KEGG or MetaCyc, so a group may be only a fragment of its pathway.

1. 2-phenylacetamide amidohydrolase, EC 3.5.1.4
   H2O + H+ + 2-Phenylacetamide <=> NH3 + PACT  (cytosol)
   Genes: 585520_._4_._peg_._1092

2. acetaldehyde:NAD+ oxidoreductase (CoA-acetylating), EC 1.2.1.10
   NAD + CoA + Acetaldehyde <=> NADH + Acetyl-CoA + H+  (cytosol)
   Genes: 585520_._4_._peg_._1158

3. L-phenylalanine carboxy-lyase (phenylethylamine-forming), EC 4.1.1.28, 4.1.1.53
   L-Phenylalanine + H+ => CO2 + Phenethylamine  (cytosol)
   Genes: 585520_._4_._peg_._1034

Genes: 585520_._4_._peg_._1092, 585520_._4_._peg_._1158, 585520_._4_._peg_._1034

Subsystem: Phenylalanine metabolism